Pentose and glucuronate interconversions in Yarrowia lipolytica
Subsystem of v4.1.2 (Halion1/dFBA-Y.lipo), a genome-scale metabolic model of Yarrowia lipolytica. It holds 15 reactions and 23 genes.

1. alcohol dehydrogenase (glycerol, NADP) (y000164), EC 1.1.1.-, 1.1.1.21
   D-glyceraldehyde + H+ + NADPH => glycerol + NADP(+)  (cytoplasm)
   Genes: YALI0A15906g or YALI0B07117g or YALI0B21780g or YALI0C09119g or YALI0C13508g or YALI0D04092g or YALI0D07634g or YALI0E18348g or YALI0F06974g or YALI0F18590g
   Evidence: PMID 12210903
   Note: Reaction included due to bidirectional BLAST with S. cerevisiae gene, added by getModelFromHomology

2. aldehyde dehydrogenase (2-methylbutanol, NADP) (y000168), EC 1.1.1.-, 1.1.1.2
   2-methylbutanal + H+ + NADPH => 2-methylbutanol + NADP(+)  (cytoplasm)
   Genes: YALI0A15906g or YALI0B07117g or YALI0B21780g or YALI0C09119g or YALI0C13508g or YALI0D04092g or YALI0E18348g or YALI0F06974g or YALI0F18590g
   Evidence: PMID 12210903, 12423374
   Note: Reaction included due to bidirectional BLAST with S. cerevisiae gene, added by getModelFromHomology

3. arabinose reductase (y000205), EC 1.1.1.-, 1.1.1.21
   H+ + NADPH + L-arabinose => NADP(+) + L-arabinitol  (cytoplasm)
   Genes: YALI0D07634g
   Note: Reaction included due to bidirectional BLAST with S. cerevisiae gene, added by getModelFromHomology

4. D-sorbitol dehydrogenase (D-fructose producing) (y000323), EC 1.1.1.14
   D-glucitol + NAD => D-fructose + H+ + NADH  (cytoplasm)
   Genes: YALI0E12463g
   Note: Reaction included due to orthology and bidirectional BLAST with S. cerevisiae gene, added by getModelFromHomology

5. L-lactaldehyde:NADP+ 1-oxidoreductase (y000688), EC 1.1.1.-, 1.1.1.21, 1.1.1.265, 1.1.1.283
   H+ + methylglyoxal + NADPH => (S)-lactaldehyde + NADP(+)  (cytoplasm)
   Genes: YALI0B08052g or YALI0C20251g or YALI0D07062g or YALI0D07634g or YALI0D08778g or YALI0D11616g or YALI0D12386g or YALI0F09097g or YALI0F24937g
   Evidence: PMID 12722185

6. L-sorbitol dehydrogenase (L-sorbose-producing) (y000691), EC 1.1.1.14
   L-glucitol + NAD => H+ + L-sorbose + NADH  (cytoplasm)
   Genes: YALI0E12463g
   Note: Reaction included due to orthology and bidirectional BLAST with S. cerevisiae gene, added by getModelFromHomology

7. ribulose 5-phosphate 3-epimerase (y000984), EC 5.1.3.1
   D-ribulose 5-phosphate <=> D-xylulose 5-phosphate  (cytoplasm)
   Genes: YALI0C11880g
   Evidence: PMID 9032985
   Note: Reaction included due to orthology and bidirectional BLAST with S. cerevisiae gene, added by getModelFromHomology

8. UTP-glucose-1-phosphate uridylyltransferase (y001084), EC 2.7.7.9
   D-glucose 1-phosphate + H+ + UTP <=> diphosphate + UDP-D-glucose  (cytoplasm)
   Genes: YALI0A02310g
   Evidence: PMID 7588797
   Note: Reaction included due to orthology and bidirectional BLAST with S. cerevisiae gene, added by getModelFromHomology

9. UDP-glucose:NAD+ 6-oxidoreductase (y200017), EC 1.1.1.22
   H2O + 2 NAD + UDP-D-glucose <=> 3 H+ + 2 NADH + UDP-D-glucuronate  (cytoplasm)
   Genes: YALI0D02321g
   Note: Reaction curated by previous model reconstruction (iNL895, iYL619_PCP, etc.)

10. xylose reductase (y001093), EC 1.1.1.-, 1.1.1.21
   H+ + NADPH + D-xylose => NADP(+) + xylitol  (cytoplasm)
   Genes: YALI0D07634g
   Note: Reaction included due to bidirectional BLAST with S. cerevisiae gene, added by getModelFromHomology

11. xylitol dehydrogenase (D-xyulose-forming) (y001092), EC 1.1.1.9
   NAD + xylitol => D-xylulose + H+ + NADH  (cytoplasm)
   Genes: YALI0E12463g
   Note: Reaction included due to orthology and bidirectional BLAST with S. cerevisiae gene, added by getModelFromHomology

12. xylulokinase (y001094), EC 2.7.1.17
   ATP + D-xylulose => ADP + D-xylulose 5-phosphate + H+  (cytoplasm)
   Genes: YALI0F10923g
   Note: Reaction included due to orthology and bidirectional BLAST with S. cerevisiae gene, added by getModelFromHomology

13. arabinitol dehydrogenase (y300042), EC 1.1.1.11
   D-xylulose + H+ + NADH <=> NAD + D-arabinitol  (cytoplasm)
   Note: Manual curation from iYali4

14. erythrose kinase (y300039)
   ADP + D-erythrose 4-phosphate <=> ATP + erythrose  (cytoplasm)
   Note: Manual curation from iYali4

15. erythrose reductase (y300040), EC 1.1.1.21
   H+ + NADH + erythrose <=> NAD + erythritol  (cytoplasm)
   Genes: YALI0D07634g or YALI0F18590g or YALI0C13508g
   Note: Manual curation from iYali4

Genes: YALI0A15906g, YALI0B07117g, YALI0B21780g, YALI0C09119g, YALI0C13508g, YALI0D04092g, YALI0D07634g, YALI0E18348g, YALI0F06974g, YALI0F18590g, YALI0E12463g, YALI0B08052g, YALI0C20251g, YALI0D07062g, YALI0D08778g, YALI0D11616g, YALI0D12386g, YALI0F09097g, YALI0F24937g, YALI0C11880g, YALI0A02310g, YALI0F10923g, YALI0D02321g